Pathway: Selenocompound metabolism - Gardnerella vaginalis ATCC 14019
KEGG pathway gvg00450
Organism: Gardnerella vaginalis ATCC 14019 (Prokaryotes > Bacteria > Actinomycetota > Gardnerella)
Derived from the reference map by orthology, which does not show that the pathway is active here.
Class: Metabolism > Metabolism of other amino acids

## Reactions
  L-Selenocysteine => L-Alanine + Hydrogen selenide. L-Selenocysteine + Reduced acceptor <=> Hydrogen selenide + L-Alanine + Acceptor (R03599, EC 4.4.1.16). Catalysed by cysteine desulfurase / selenocysteine lyase: sufS (HMPREF0421_20528).
  Selenohomocysteine => L-Selenomethionine. Selenohomocysteine + 5-Methyltetrahydropteroyltri-L-glutamate <=> L-Selenomethionine + Tetrahydropteroyltri-L-glutamate (R09365, EC 2.1.1.14). Catalysed by 5-methyltetrahydropteroyltriglutamate--homocysteine methyltransferase: HMPREF0421_20744.
  L-Selenomethionine => Selenomethionyl-tRNA(Met). ATP + L-Selenomethionine + tRNA(Met) <=> AMP + Diphosphate + Selenomethionyl-tRNA(Met) (R04773, EC 6.1.1.10). Catalysed by methionyl-tRNA synthetase: metG (HMPREF0421_20283).
  Selenite => Hydrogen selenide. Hydrogen selenide + 3 NADP+ + 3 H2O <=> Selenite + 3 NADPH + 5 H+ (R03596, EC 1.8.1.9). Catalysed by thioredoxin reductase (NADPH): trxB (HMPREF0421_20118).
  Methylselenic acid => Methaneselenol. 2 NADPH + 2 H+ + Methylselenic acid <=> 2 NADP+ + 2 H2O + Methaneselenol (R09372, EC 1.8.1.9). Catalysed by thioredoxin reductase (NADPH): trxB.
